Pathway: Chloroalkane and chloroalkene degradation - Rhizobium sp. C104
KEGG pathway rhic00625
Organism: Rhizobium sp. C104 (Prokaryotes > Bacteria > Alphaproteobacteria > Rhizobium)
Derived from the reference map by orthology, which does not show that the pathway is active here.
Only part of this genome's gene assignments is listed here.
Class: Metabolism > Xenobiotics biodegradation and metabolism

Reactions:
- Acetylene => Ethylene. Acetylene + Reduced ferredoxin + 2 H+ + ATP + H2O <=> Ethylene + Oxidized ferredoxin + ADP + Orthophosphate (R05496, EC 1.18.6.1). Catalysed by nitrogenase molybdenum-iron protein alpha chain: nifD (MF410_32640); nitrogenase iron protein NifH: nifH (MF410_32635), nifH (MF410_33100).
